PWY-8440 in an organism or community that the file does not name
Subsystem of Caccovivens_sp944383685_corn_gapFilled_adapted (ParkinsonLab/Chicken_microbiome), a genome-scale metabolic model of an organism or community that the file does not name. It holds 15 reactions and 2 genes.

1. Adenosine:phosphate alpha-D-ribosyltransferase, EC 2.4.2.1
   Phosphate + Adenosine ⇌ Adenine + Ribose 1-phosphate  (cytosol)
   Genes: k141_104_3260_3916

2. Deoxyadenosine:orthophosphate ribosyltransferase, EC 2.4.2.1
   Phosphate + Deoxyadenosine ⇌ Adenine + deoxyribose-1-phosphate  (cytosol)
   Genes: k141_104_3260_3916

3. Deoxyguanosine:orthophosphate ribosyltransferase, EC 2.4.2.1
   Phosphate + Deoxyguanosine ⇌ Guanine + deoxyribose-1-phosphate  (cytosol)
   Genes: k141_104_3260_3916

4. guanosine:phosphate alpha-D-ribosyltransferase, EC 2.4.2.1
   Phosphate + Guanosine ⇌ Ribose 1-phosphate + Guanine  (cytosol)
   Genes: k141_104_3260_3916

5. inosine:phosphate alpha-D-ribosyltransferase, EC 2.4.2.1
   Phosphate + Inosine ⇌ Ribose 1-phosphate + HYXN  (cytosol)
   Genes: k141_104_3260_3916

6. Deoxyinosine:orthophosphate ribosyltransferase, EC 2.4.2.1
   Phosphate + Deoxyinosine ⇌ HYXN + deoxyribose-1-phosphate  (cytosol)
   Genes: k141_104_3260_3916

7. deoxyuridine:orthophosphate 2-deoxy-D-ribosyltransferase, EC 2.4.2.1
   Phosphate + Deoxyuridine ⇌ Uracil + deoxyribose-1-phosphate  (cytosol)
   Genes: k141_104_3260_3916

8. purine-nucleoside:phosphate ribosyltransferase, EC 2.4.2.1
   Phosphate + Nebularine ⇌ Ribose 1-phosphate + Purine  (cytosol)
   Genes: k141_104_3260_3916

9. 1,2-Ethanediol:NAD+ oxidoreductase, EC 1.1.1.77
   NAD + 1,2-Ethanediol ⇌ H+ + NADH + Glycolaldehyde  (cytosol)
   Genes: k141_49_4392_3259

10. Propane-1,2-diol:NAD+ oxidoreductase, EC 1.1.1.77
   NAD + 1,2-Propanediol ⇌ H+ + NADH + L-Lactaldehyde  (cytosol)
   Genes: k141_49_4392_3259

11. (S)-Propane-1,2-diol:NAD+ oxidoreductase, EC 1.1.1.77
   NAD + (2S)-propane-1,2-diol ⇌ H+ + NADH + L-Lactaldehyde  (cytosol)
   Genes: k141_49_4392_3259

12. N-Ribosylnicotinamide:orthophosphate ribosyltransferase, EC 2.4.2.1
   Phosphate + N-Ribosylnicotinamide → H+ + Ribose 1-phosphate + Nicotinamide  (cytosol)
   Genes: k141_104_3260_3916

13. Nicotinate D-ribonucleoside:orthophosphate ribosyltransferase, EC 2.4.2.1
   Phosphate + Nicotinate D-ribonucleoside → H+ + Ribose 1-phosphate + Niacin  (cytosol)
   Genes: k141_104_3260_3916

14. Xanthosine:orthophosphate ribosyltransferase, EC 2.4.2.1
   Phosphate + Xanthosine → Ribose 1-phosphate + XAN  (cytosol)
   Genes: k141_104_3260_3916

15. (R)-Propane-1,2-diol:NAD+ oxidoreductase, EC 1.1.1.77
   NAD + (R)-1,2-Propanediol ⇌ H+ + NADH + D-Lactaldehyde  (cytosol)
   Genes: k141_49_4392_3259

Genes: k141_104_3260_3916, k141_49_4392_3259